ATLASmodel_new (apachecolab/GEM-Generation-Pipeline): Reactions with no subsystem (part 372 of 453)
Organism: an organism or community that the file does not name
133845 reactions.

108191. R104369
   1D-myo-Inositol 1,3,4,5-tetrakisphosphate + Tricalcium phosphate <=> Orthophosphate + Diphosphate + 1D-myo-Inositol 1,3,4-trisphosphate

108192. R104370
   1D-myo-Inositol 1,3,4,5-tetrakisphosphate + 5-Amino-6-(1-D-ribitylamino)uracil <=> 1D-myo-Inositol 1,3,4-trisphosphate + 5-Amino-6-(5'-phospho-D-ribitylamino)uracil

108193. R104371
   1D-myo-Inositol 1,3,4,5-tetrakisphosphate + 2-Amino-4-hydroxy-6-(D-erythro-1,2,3-trihydroxypropyl)-7,8-dihydropteridine <=> 1D-myo-Inositol 1,3,4-trisphosphate + Dihydroneopterin phosphate

108194. R104372
   1D-myo-Inositol 1,3,4,5-tetrakisphosphate + Sedoheptulose 7-phosphate <=> Sedoheptulose 1,7-bisphosphate + 1D-myo-Inositol 1,3,4-trisphosphate

108195. R104373
   1D-myo-Inositol 1,3,4,5-tetrakisphosphate + 3-Keto-beta-D-galactose <=> 1D-myo-Inositol 1,3,4-trisphosphate + 3-Dehydro-D-glucose 6-phosphate

108196. R104374
   1D-myo-Inositol 1,3,4,5-tetrakisphosphate + 3-beta-D-Galactosyl-sn-glycerol <=> 1D-myo-Inositol 1,3,4-trisphosphate + alpha-D-Galactosyl-(1,1')-sn-glycerol 3-phosphate

108197. R104375
   1D-myo-Inositol 1,3,4,5-tetrakisphosphate + Hydroxyacetone <=> 1D-myo-Inositol 1,3,4-trisphosphate + Hydroxyacetone phosphate

108198. R104376
   1D-myo-Inositol 1,3,4,5-tetrakisphosphate + Deoxyinosine <=> 1D-myo-Inositol 1,3,4-trisphosphate + 2'-Deoxyinosine 5'-phosphate

108199. R104377
   1D-myo-Inositol 1,3,4,5-tetrakisphosphate + 1-Deoxy-D-xylulose <=> 1D-myo-Inositol 1,3,4-trisphosphate + 1-Deoxy-D-xylulose 5-phosphate

108200. R104378
   1D-myo-Inositol 1,3,4,5-tetrakisphosphate + alpha-Ribazole <=> 1D-myo-Inositol 1,3,4-trisphosphate + N1-(5-Phospho-alpha-D-ribosyl)-5,6-dimethylbenzimidazole

108201. R104379
   1D-myo-Inositol 1,3,4,5-tetrakisphosphate + Nicotinate D-ribonucleoside <=> Nicotinate D-ribonucleotide + 1D-myo-Inositol 1,3,4-trisphosphate

108202. R101909
   Nicotinate D-ribonucleotide + Phytic acid <=> Nicotinate D-ribonucleoside + 1-Diphosinositol pentakisphosphate

108203. R101914
   Nicotinate D-ribonucleotide + Geraniol <=> Polyprenyl phosphate + Nicotinate D-ribonucleoside

108204. R101917
   Nicotinate D-ribonucleotide + Salicin <=> Nicotinate D-ribonucleoside + Salicin 6-phosphate

108205. R101924
   Nicotinate D-ribonucleotide + Nebularine <=> Purine mononucleotide + Nicotinate D-ribonucleoside

108206. R101357
   Orthophosphoric monoester + Purine mononucleotide <=> Nebularine + Monoterpenyl diphosphate

108207. R102110
   3-Deoxy-D-manno-octulosonate + Purine mononucleotide <=> Nebularine + 3-Deoxy-D-manno-octulosonate 8-phosphate

108208. R102464
   Phytic acid + Purine mononucleotide <=> Nebularine + 1-Diphosinositol pentakisphosphate

108209. R102795
   Dihydrostreptomycin 6-phosphate + Nebularine <=> Dihydrostreptomycin + Purine mononucleotide

108210. R103202
   Guanosine 3',5'-bis(diphosphate) + Purine mononucleotide <=> Nebularine + Guanosine 3'-diphosphate 5'-triphosphate

108211. R103306
   alpha-D-Glucose 1,6-bisphosphate + Nebularine <=> D-Glucose 6-phosphate + Purine mononucleotide

108212. R104255
   3'-Deoxydihydrostreptomycin 6-phosphate + Purine mononucleotide <=> Nebularine + 3'-Deoxydihydrostreptomycin 3'alpha,6-bisphosphate

108213. R104673
   4-Amino-5-hydroxymethyl-2-methylpyrimidine + Purine mononucleotide <=> Nebularine + 4-Amino-2-methyl-5-phosphomethylpyrimidine

108214. R104753
   Dihydrostreptomycin 3'alpha,6-bisphosphate + Nebularine <=> Dihydrostreptomycin 3'alpha-phosphate + Purine mononucleotide

108215. R104712
   Dihydrostreptomycin 3'alpha,6-bisphosphate + Fructoselysine <=> Dihydrostreptomycin 3'alpha-phosphate + Fructoselysine 6-phosphate

108216. R104546
   4-Amino-5-hydroxymethyl-2-methylpyrimidine + Fructoselysine 6-phosphate <=> 4-Amino-2-methyl-5-phosphomethylpyrimidine + Fructoselysine

108217. R104972
   1D-myo-Inositol 1,3,4,5,6-pentakisphosphate + Fructoselysine <=> 1D-myo-Inositol 1,3,4,5-tetrakisphosphate + Fructoselysine 6-phosphate

108218. R104380
   1D-myo-Inositol 1,3,4,5-tetrakisphosphate + N-Acetyl-O-demethylpuromycin <=> 1D-myo-Inositol 1,3,4-trisphosphate + N-Acetyl-O-demethylpuromycin-5'-phosphate

108219. R104381
   1D-myo-Inositol 1,3,4,5-tetrakisphosphate + 4-Hydroxy-L-threonine <=> 1D-myo-Inositol 1,3,4-trisphosphate + O-Phospho-4-hydroxy-L-threonine

108220. R104382
   1D-myo-Inositol 1,3,4,5-tetrakisphosphate + Arbutin <=> 1D-myo-Inositol 1,3,4-trisphosphate + Arbutin 6-phosphate

108221. R104384
   1D-myo-Inositol 1,3,4,5-tetrakisphosphate + Sedoheptulose 1-phosphate <=> Sedoheptulose 1,7-bisphosphate + 1D-myo-Inositol 1,3,4-trisphosphate

108222. R104385
   1D-myo-Inositol 1,3,4,5-tetrakisphosphate + Betamethasone <=> 1D-myo-Inositol 1,3,4-trisphosphate + Dexamethasone sodium phosphate

108223. R104386
   1D-myo-Inositol 1,3,4,5-tetrakisphosphate + 2-Deoxy-5-keto-D-gluconic acid <=> 1D-myo-Inositol 1,3,4-trisphosphate + 2-Deoxy-5-keto-D-gluconic acid 6-phosphate

108224. R104387
   1D-myo-Inositol 1,3,4,5-tetrakisphosphate + D-glycero-beta-D-manno-Heptose 1-phosphate <=> 1D-myo-Inositol 1,3,4-trisphosphate + D-glycero-beta-D-manno-Heptose 1,7-bisphosphate

108225. R104388
   1D-myo-Inositol 1,3,4,5-tetrakisphosphate + Trichloroethanol <=> 1D-myo-Inositol 1,3,4-trisphosphate + Triclofos

108226. R104390
   1D-myo-Inositol 1,3,4,5-tetrakisphosphate + 2'-Deoxy-5-hydroxymethylcytidine-5'-diphosphate <=> 1D-myo-Inositol 1,3,4-trisphosphate + 2'-Deoxy-5-hydroxymethylcytidine-5'-triphosphate

108227. R104391
   1D-myo-Inositol 1,3,4,5-tetrakisphosphate + Kanosamine <=> 1D-myo-Inositol 1,3,4-trisphosphate + Kanosamine 6-phosphate

108228. R104392
   1D-myo-Inositol 1,3,4,5-tetrakisphosphate + L-Arabinose <=> D-Arabinose 5-phosphate + 1D-myo-Inositol 1,3,4-trisphosphate

108229. R104393
   1D-myo-Inositol 1,3,4,5-tetrakisphosphate + 2(alpha-D-Mannosyl)-D-glycerate <=> 1D-myo-Inositol 1,3,4-trisphosphate + 2-(alpha-D-Mannosyl)-3-phosphoglycerate

108230. R104394
   1D-myo-Inositol 1,3,4,5-tetrakisphosphate + 2(alpha-D-Mannosyl)-D-glycerate <=> 1D-myo-Inositol 1,3,4-trisphosphate + 2-O-(6-Phospho-alpha-mannosyl)-D-glycerate

108231. R104395
   1D-myo-Inositol 1,3,4,5-tetrakisphosphate + 2-(beta-D-Glucosyl)-sn-glycerol <=> 1D-myo-Inositol 1,3,4-trisphosphate + 2-(alpha-D-Galactosyl)-sn-glycerol 3-phosphate

108232. R104396
   1D-myo-Inositol 1,3,4,5-tetrakisphosphate + Anandamide <=> 1D-myo-Inositol 1,3,4-trisphosphate + Phospho-anandamide

108233. R104398
   1D-myo-Inositol 1,3,4,5-tetrakisphosphate + 5-Fluorodeoxyuridine <=> 1D-myo-Inositol 1,3,4-trisphosphate + 5-Fluorodeoxyuridine monophosphate

108234. R104399
   1D-myo-Inositol 1,3,4,5-tetrakisphosphate + (4S)-4,5-Dihydroxypentan-2,3-dione <=> 1D-myo-Inositol 1,3,4-trisphosphate + (4S)-4-Hydroxy-5-phosphonooxypentane-2,3-dione

108235. R104401
   1D-myo-Inositol 1,3,4,5-tetrakisphosphate + Calcium pantothenate <=> Pantothenate + 1D-myo-Inositol 1,3,4-trisphosphate + D-4'-Phosphopantothenate

108236. R104402
   1D-myo-Inositol 1,3,4,5-tetrakisphosphate + Copper gluconate <=> D-Gluconic acid + 6-Phospho-D-gluconate + 1D-myo-Inositol 1,3,4-trisphosphate

108237. R104403
   1D-myo-Inositol 1,3,4,5-tetrakisphosphate + Ferric gluconate <=> 2 D-Gluconic acid + 6-Phospho-D-gluconate + 1D-myo-Inositol 1,3,4-trisphosphate

108238. R104585
   4-Amino-5-hydroxymethyl-2-methylpyrimidine + 1D-myo-Inositol 3,4,5,6-tetrakisphosphate <=> 1D-myo-Inositol 1,3,4-trisphosphate + 4-Amino-2-methyl-5-phosphomethylpyrimidine

108239. R104656
   4-Amino-5-hydroxymethyl-2-methylpyrimidine + 1D-myo-Inositol 1,3,4,6-tetrakisphosphate <=> 1D-myo-Inositol 1,3,4-trisphosphate + 4-Amino-2-methyl-5-phosphomethylpyrimidine

108240. R105709
   XDP + 1D-myo-Inositol 3,4,5,6-tetrakisphosphate <=> XTP + 1D-myo-Inositol 1,3,4-trisphosphate

108241. R105775
   XDP + 1D-myo-Inositol 1,3,4,6-tetrakisphosphate <=> XTP + 1D-myo-Inositol 1,3,4-trisphosphate

108242. R106051
   dUDP + 1D-myo-Inositol 3,4,5,6-tetrakisphosphate <=> dUTP + 1D-myo-Inositol 1,3,4-trisphosphate

108243. R106117
   dUDP + 1D-myo-Inositol 1,3,4,6-tetrakisphosphate <=> dUTP + 1D-myo-Inositol 1,3,4-trisphosphate

108244. R106439
   3'-AMP + 1D-myo-Inositol 3,4,5,6-tetrakisphosphate <=> Adenosine 3',5'-bisphosphate + 1D-myo-Inositol 1,3,4-trisphosphate

108245. R106475
   3'-AMP + 1D-myo-Inositol 1,3,4,6-tetrakisphosphate <=> Adenosine 3',5'-bisphosphate + 1D-myo-Inositol 1,3,4-trisphosphate

108246. R106652
   Phytol + 1D-myo-Inositol 3,4,5,6-tetrakisphosphate <=> 1D-myo-Inositol 1,3,4-trisphosphate + Phytyl phosphate

108247. R106723
   Phytol + 1D-myo-Inositol 1,3,4,6-tetrakisphosphate <=> 1D-myo-Inositol 1,3,4-trisphosphate + Phytyl phosphate

108248. R106838
   Salicin + 1D-myo-Inositol 3,4,5,6-tetrakisphosphate <=> 1D-myo-Inositol 1,3,4-trisphosphate + Salicin 6-phosphate

108249. R106893
   Salicin + 1D-myo-Inositol 1,3,4,6-tetrakisphosphate <=> 1D-myo-Inositol 1,3,4-trisphosphate + Salicin 6-phosphate

108250. R107019
   Sorbose + 1D-myo-Inositol 3,4,5,6-tetrakisphosphate <=> 1D-myo-Inositol 1,3,4-trisphosphate + Sorbose 1-phosphate

108251. R107101
   Sorbose + 1D-myo-Inositol 1,3,4,6-tetrakisphosphate <=> 1D-myo-Inositol 1,3,4-trisphosphate + Sorbose 1-phosphate

108252. R107251
   Geraniol + 1D-myo-Inositol 3,4,5,6-tetrakisphosphate <=> Polyprenyl phosphate + 1D-myo-Inositol 1,3,4-trisphosphate

108253. R107322
   Geraniol + 1D-myo-Inositol 1,3,4,6-tetrakisphosphate <=> Polyprenyl phosphate + 1D-myo-Inositol 1,3,4-trisphosphate

108254. R107587
   Viomycin + 1D-myo-Inositol 3,4,5,6-tetrakisphosphate <=> 1D-myo-Inositol 1,3,4-trisphosphate + O-Phosphoviomycin

108255. R107653
   Viomycin + 1D-myo-Inositol 1,3,4,6-tetrakisphosphate <=> 1D-myo-Inositol 1,3,4-trisphosphate + O-Phosphoviomycin

108256. R107727
   Galactose + 1D-myo-Inositol 3,4,5,6-tetrakisphosphate <=> 1D-myo-Inositol 1,3,4-trisphosphate + Aldohexose 6-phosphate

108257. R107780
   Galactose + 1D-myo-Inositol 1,3,4,6-tetrakisphosphate <=> 1D-myo-Inositol 1,3,4-trisphosphate + Aldohexose 6-phosphate

108258. R108150
   Threonate + 1D-myo-Inositol 3,4,5,6-tetrakisphosphate <=> 1D-myo-Inositol 1,3,4-trisphosphate + 4-Phospho-D-erythronate

108259. R108202
   Threonate + 1D-myo-Inositol 1,3,4,6-tetrakisphosphate <=> 1D-myo-Inositol 1,3,4-trisphosphate + 4-Phospho-D-erythronate

108260. R108285
   Destomysin + 1D-myo-Inositol 3,4,5,6-tetrakisphosphate <=> 1D-myo-Inositol 1,3,4-trisphosphate + 7''-O-Phosphohygromycin

108261. R108336
   Destomysin + 1D-myo-Inositol 1,3,4,6-tetrakisphosphate <=> 1D-myo-Inositol 1,3,4-trisphosphate + 7''-O-Phosphohygromycin

108262. R108587
   Nebularine + 1D-myo-Inositol 3,4,5,6-tetrakisphosphate <=> 1D-myo-Inositol 1,3,4-trisphosphate + Purine mononucleotide

108263. R108638
   Nebularine + 1D-myo-Inositol 1,3,4,6-tetrakisphosphate <=> 1D-myo-Inositol 1,3,4-trisphosphate + Purine mononucleotide

108264. R108724
   Ribostamycin + 1D-myo-Inositol 3,4,5,6-tetrakisphosphate <=> 1D-myo-Inositol 1,3,4-trisphosphate + 5''-Phosphoribostamycin

108265. R108775
   Ribostamycin + 1D-myo-Inositol 1,3,4,6-tetrakisphosphate <=> 1D-myo-Inositol 1,3,4-trisphosphate + 5''-Phosphoribostamycin

108266. R108825
   Xanthosine + 1D-myo-Inositol 3,4,5,6-tetrakisphosphate <=> Xanthosine 5'-phosphate + 1D-myo-Inositol 1,3,4-trisphosphate

108267. R108863
   Xanthosine + 1D-myo-Inositol 1,3,4,6-tetrakisphosphate <=> Xanthosine 5'-phosphate + 1D-myo-Inositol 1,3,4-trisphosphate

108268. R108901
   Deoxyribose + 1D-myo-Inositol 3,4,5,6-tetrakisphosphate <=> 2-Deoxy-D-ribose 5-phosphate + 1D-myo-Inositol 1,3,4-trisphosphate

108269. R108938
   Deoxyribose + 1D-myo-Inositol 1,3,4,6-tetrakisphosphate <=> 2-Deoxy-D-ribose 5-phosphate + 1D-myo-Inositol 1,3,4-trisphosphate

108270. R109066
   1-Acylglycerol + 1D-myo-Inositol 3,4,5,6-tetrakisphosphate <=> 1-Acyl-sn-glycerol 3-phosphate + 1D-myo-Inositol 1,3,4-trisphosphate

108271. R109107
   1-Acylglycerol + 1D-myo-Inositol 1,3,4,6-tetrakisphosphate <=> 1-Acyl-sn-glycerol 3-phosphate + 1D-myo-Inositol 1,3,4-trisphosphate

108272. R109174
   D-Hamamelose + 1D-myo-Inositol 3,4,5,6-tetrakisphosphate <=> 1D-myo-Inositol 1,3,4-trisphosphate + D-Hamamelose 2(1)-phosphate

108273. R109239
   D-Hamamelose + 1D-myo-Inositol 1,3,4,6-tetrakisphosphate <=> 1D-myo-Inositol 1,3,4-trisphosphate + D-Hamamelose 2(1)-phosphate

108274. R109408
   D-Erythrulose + 1D-myo-Inositol 3,4,5,6-tetrakisphosphate <=> 1D-myo-Inositol 1,3,4-trisphosphate + Erythrulose 1-phosphate

108275. R109409
   D-Erythrulose + 1D-myo-Inositol 3,4,5,6-tetrakisphosphate <=> 1D-myo-Inositol 1,3,4-trisphosphate + D-Erythrulose 4-phosphate

108276. R109507
   D-Erythrulose + 1D-myo-Inositol 1,3,4,6-tetrakisphosphate <=> 1D-myo-Inositol 1,3,4-trisphosphate + Erythrulose 1-phosphate

108277. R109508
   D-Erythrulose + 1D-myo-Inositol 1,3,4,6-tetrakisphosphate <=> 1D-myo-Inositol 1,3,4-trisphosphate + D-Erythrulose 4-phosphate

108278. R109848
   Sedoheptulose + 1D-myo-Inositol 3,4,5,6-tetrakisphosphate <=> 1D-myo-Inositol 1,3,4-trisphosphate + alpha-D-Sedoheptulopyranose 7-phosphate

108279. R109897
   Sedoheptulose + 1D-myo-Inositol 1,3,4,6-tetrakisphosphate <=> 1D-myo-Inositol 1,3,4-trisphosphate + alpha-D-Sedoheptulopyranose 7-phosphate

108280. R109995
   (5')ppPur-mRNA + 1D-myo-Inositol 3,4,5,6-tetrakisphosphate <=> 1D-myo-Inositol 1,3,4-trisphosphate + 5'-Triphospho-[mRNA]

108281. R110060
   (5')ppPur-mRNA + 1D-myo-Inositol 1,3,4,6-tetrakisphosphate <=> 1D-myo-Inositol 1,3,4-trisphosphate + 5'-Triphospho-[mRNA]

108282. R110224
   2-Acylglycerol + 1D-myo-Inositol 3,4,5,6-tetrakisphosphate <=> 1D-myo-Inositol 1,3,4-trisphosphate + 2-Acyl-sn-glycerol 3-phosphate

108283. R110295
   2-Acylglycerol + 1D-myo-Inositol 1,3,4,6-tetrakisphosphate <=> 1D-myo-Inositol 1,3,4-trisphosphate + 2-Acyl-sn-glycerol 3-phosphate

108284. R110466
   Deoxynucleoside + 1D-myo-Inositol 3,4,5,6-tetrakisphosphate <=> Deoxyribonucleotide + 1D-myo-Inositol 1,3,4-trisphosphate

108285. R110505
   Deoxynucleoside + 1D-myo-Inositol 1,3,4,6-tetrakisphosphate <=> Deoxyribonucleotide + 1D-myo-Inositol 1,3,4-trisphosphate

108286. R110738
   O-Alkylglycerone + 1D-myo-Inositol 3,4,5,6-tetrakisphosphate <=> 1D-myo-Inositol 1,3,4-trisphosphate + O-Alkylglycerone phosphate

108287. R110785
   O-Alkylglycerone + 1D-myo-Inositol 1,3,4,6-tetrakisphosphate <=> 1D-myo-Inositol 1,3,4-trisphosphate + O-Alkylglycerone phosphate

108288. R110950
   L-Seryl-tRNA(Ser) + 1D-myo-Inositol 3,4,5,6-tetrakisphosphate <=> 1D-myo-Inositol 1,3,4-trisphosphate + O-Phosphoseryl-tRNA(Sec)

108289. R110996
   L-Seryl-tRNA(Ser) + 1D-myo-Inositol 1,3,4,6-tetrakisphosphate <=> 1D-myo-Inositol 1,3,4-trisphosphate + O-Phosphoseryl-tRNA(Sec)

108290. R111104
   N-Acetylmuramate + 1D-myo-Inositol 3,4,5,6-tetrakisphosphate <=> 1D-myo-Inositol 1,3,4-trisphosphate + N-Acetylmuramic acid 6-phosphate

108291. R111150
   N-Acetylmuramate + 1D-myo-Inositol 1,3,4,6-tetrakisphosphate <=> 1D-myo-Inositol 1,3,4-trisphosphate + N-Acetylmuramic acid 6-phosphate

108292. R111316
   1-Alkyl-sn-glycerol + 1D-myo-Inositol 3,4,5,6-tetrakisphosphate <=> 1D-myo-Inositol 1,3,4-trisphosphate + 1-Alkyl-sn-glycero-3-phosphate

108293. R111360
   1-Alkyl-sn-glycerol + 1D-myo-Inositol 1,3,4,6-tetrakisphosphate <=> 1D-myo-Inositol 1,3,4-trisphosphate + 1-Alkyl-sn-glycero-3-phosphate

108294. R111535
   Decaprenol phosphate + 1D-myo-Inositol 3,4,5,6-tetrakisphosphate <=> 1D-myo-Inositol 1,3,4-trisphosphate + di-trans,poly-cis-Decaprenyl diphosphate

108295. R111602
   Decaprenol phosphate + 1D-myo-Inositol 1,3,4,6-tetrakisphosphate <=> 1D-myo-Inositol 1,3,4-trisphosphate + di-trans,poly-cis-Decaprenyl diphosphate

108296. R112005
   N-Glycolyl-D-glucosamine + 1D-myo-Inositol 3,4,5,6-tetrakisphosphate <=> 1D-myo-Inositol 1,3,4-trisphosphate + N-Glycolyl-D-mannosamine 6-phosphate

108297. R112045
   N-Glycolyl-D-glucosamine + 1D-myo-Inositol 1,3,4,6-tetrakisphosphate <=> 1D-myo-Inositol 1,3,4-trisphosphate + N-Glycolyl-D-mannosamine 6-phosphate

108298. R112095
   Nicotinamide-beta-riboside + 1D-myo-Inositol 3,4,5,6-tetrakisphosphate <=> Nicotinamide D-ribonucleotide + 1D-myo-Inositol 1,3,4-trisphosphate

108299. R112127
   Nicotinamide-beta-riboside + 1D-myo-Inositol 1,3,4,6-tetrakisphosphate <=> Nicotinamide D-ribonucleotide + 1D-myo-Inositol 1,3,4-trisphosphate

108300. R112172
   Pyrimidine nucleoside + 1D-myo-Inositol 3,4,5,6-tetrakisphosphate <=> 1D-myo-Inositol 1,3,4-trisphosphate + Pyrimidine 5'-nucleotide

108301. R112211
   Pyrimidine nucleoside + 1D-myo-Inositol 1,3,4,6-tetrakisphosphate <=> 1D-myo-Inositol 1,3,4-trisphosphate + Pyrimidine 5'-nucleotide

108302. R112507
   1-Alkyl-2-acylglycerol + 1D-myo-Inositol 3,4,5,6-tetrakisphosphate <=> 1D-myo-Inositol 1,3,4-trisphosphate + 2-Acyl-1-alkyl-sn-glycero-3-phosphate

108303. R112565
   1-Alkyl-2-acylglycerol + 1D-myo-Inositol 1,3,4,6-tetrakisphosphate <=> 1D-myo-Inositol 1,3,4-trisphosphate + 2-Acyl-1-alkyl-sn-glycero-3-phosphate

108304. R112701
   2-Carboxy-D-arabinitol + 1D-myo-Inositol 3,4,5,6-tetrakisphosphate <=> 1D-myo-Inositol 1,3,4-trisphosphate + 2-Carboxy-D-arabinitol 1-phosphate

108305. R112755
   2-Carboxy-D-arabinitol + 1D-myo-Inositol 1,3,4,6-tetrakisphosphate <=> 1D-myo-Inositol 1,3,4-trisphosphate + 2-Carboxy-D-arabinitol 1-phosphate

108306. R112870
   5'-Phosphodinucleotide + 1D-myo-Inositol 3,4,5,6-tetrakisphosphate <=> 1D-myo-Inositol 1,3,4-trisphosphate + Oligonucleotide 5'-diphosphate

108307. R112923
   5'-Phosphodinucleotide + 1D-myo-Inositol 1,3,4,6-tetrakisphosphate <=> 1D-myo-Inositol 1,3,4-trisphosphate + Oligonucleotide 5'-diphosphate

108308. R113099
   beta-D-Fructose 2-phosphate + 1D-myo-Inositol 3,4,5,6-tetrakisphosphate <=> beta-D-Fructose 2,6-bisphosphate + 1D-myo-Inositol 1,3,4-trisphosphate

108309. R113128
   beta-D-Fructose 2-phosphate + 1D-myo-Inositol 1,3,4,6-tetrakisphosphate <=> beta-D-Fructose 2,6-bisphosphate + 1D-myo-Inositol 1,3,4-trisphosphate

108310. R113166
   Glycerophosphoglycerol + 1D-myo-Inositol 3,4,5,6-tetrakisphosphate <=> 1D-myo-Inositol 1,3,4-trisphosphate + (Glycerophosphate)n

108311. R113196
   Glycerophosphoglycerol + 1D-myo-Inositol 1,3,4,6-tetrakisphosphate <=> 1D-myo-Inositol 1,3,4-trisphosphate + (Glycerophosphate)n

108312. R113310
   2-Dehydro-D-galactonate + 1D-myo-Inositol 3,4,5,6-tetrakisphosphate <=> 6-Phospho-2-dehydro-D-gluconate + 1D-myo-Inositol 1,3,4-trisphosphate

108313. R113309
   2-Dehydro-D-galactonate + Myosin heavy-chain phosphate <=> 6-Phospho-2-dehydro-D-gluconate + Myosin heavy chain

108314. R113311
   2-Dehydro-D-galactonate + Dihydrostreptomycin 6,3''-bis-phosphate <=> 6-Phospho-2-dehydro-D-gluconate + Dihydrostreptomycin 6-phosphate

108315. R113312
   2-Dehydro-D-galactonate + Dihydrostreptomycin 6,3''-bis-phosphate <=> 6-Phospho-2-dehydro-D-gluconate + Dihydrostreptomycin 3''-phosphate

108316. R113313
   2-Dehydro-D-galactonate + N-Acetyl-D-glucosamine 1,6-bisphosphate <=> N-Acetyl-D-glucosamine 6-phosphate + 6-Phospho-2-dehydro-D-gluconate

108317. R113314
   2-Dehydro-D-galactonate + 1-Phospho-alpha-D-galacturonate <=> D-Glucuronate + 6-Phospho-2-dehydro-D-gluconate

108318. R113315
   2-Dehydro-D-galactonate + D-myo-Inositol 1,3-bisphosphate <=> Inositol 1-phosphate + 6-Phospho-2-dehydro-D-gluconate

108319. R109863
   Sedoheptulose + D-myo-Inositol 1,3-bisphosphate <=> Inositol 1-phosphate + alpha-D-Sedoheptulopyranose 7-phosphate

108320. R109864
   Sedoheptulose + D-myo-Inositol 3,4-bisphosphate <=> Inositol 1-phosphate + alpha-D-Sedoheptulopyranose 7-phosphate

108321. R110016
   (5')ppPur-mRNA + D-myo-Inositol 1,3-bisphosphate <=> Inositol 1-phosphate + 5'-Triphospho-[mRNA]

108322. R110017
   (5')ppPur-mRNA + D-myo-Inositol 3,4-bisphosphate <=> Inositol 1-phosphate + 5'-Triphospho-[mRNA]

108323. R110247
   2-Acylglycerol + D-myo-Inositol 1,3-bisphosphate <=> Inositol 1-phosphate + 2-Acyl-sn-glycerol 3-phosphate

108324. R110248
   2-Acylglycerol + D-myo-Inositol 3,4-bisphosphate <=> Inositol 1-phosphate + 2-Acyl-sn-glycerol 3-phosphate

108325. R110477
   Deoxynucleoside + D-myo-Inositol 1,3-bisphosphate <=> Deoxyribonucleotide + Inositol 1-phosphate

108326. R110478
   Deoxynucleoside + D-myo-Inositol 3,4-bisphosphate <=> Deoxyribonucleotide + Inositol 1-phosphate

108327. R110753
   O-Alkylglycerone + D-myo-Inositol 1,3-bisphosphate <=> Inositol 1-phosphate + O-Alkylglycerone phosphate

108328. R110754
   O-Alkylglycerone + D-myo-Inositol 3,4-bisphosphate <=> Inositol 1-phosphate + O-Alkylglycerone phosphate

108329. R110964
   L-Seryl-tRNA(Ser) + D-myo-Inositol 1,3-bisphosphate <=> Inositol 1-phosphate + O-Phosphoseryl-tRNA(Sec)

108330. R110965
   L-Seryl-tRNA(Ser) + D-myo-Inositol 3,4-bisphosphate <=> Inositol 1-phosphate + O-Phosphoseryl-tRNA(Sec)

108331. R111118
   N-Acetylmuramate + D-myo-Inositol 1,3-bisphosphate <=> Inositol 1-phosphate + N-Acetylmuramic acid 6-phosphate

108332. R111119
   N-Acetylmuramate + D-myo-Inositol 3,4-bisphosphate <=> Inositol 1-phosphate + N-Acetylmuramic acid 6-phosphate

108333. R111329
   1-Alkyl-sn-glycerol + D-myo-Inositol 1,3-bisphosphate <=> Inositol 1-phosphate + 1-Alkyl-sn-glycero-3-phosphate

108334. R111330
   1-Alkyl-sn-glycerol + D-myo-Inositol 3,4-bisphosphate <=> Inositol 1-phosphate + 1-Alkyl-sn-glycero-3-phosphate

108335. R111553
   Decaprenol phosphate + D-myo-Inositol 1,3-bisphosphate <=> Inositol 1-phosphate + di-trans,poly-cis-Decaprenyl diphosphate

108336. R111554
   Decaprenol phosphate + D-myo-Inositol 3,4-bisphosphate <=> Inositol 1-phosphate + di-trans,poly-cis-Decaprenyl diphosphate

108337. R112014
   N-Glycolyl-D-glucosamine + D-myo-Inositol 1,3-bisphosphate <=> Inositol 1-phosphate + N-Glycolyl-D-mannosamine 6-phosphate

108338. R112015
   N-Glycolyl-D-glucosamine + D-myo-Inositol 3,4-bisphosphate <=> Inositol 1-phosphate + N-Glycolyl-D-mannosamine 6-phosphate

108339. R112101
   Nicotinamide-beta-riboside + D-myo-Inositol 1,3-bisphosphate <=> Nicotinamide D-ribonucleotide + Inositol 1-phosphate

108340. R112102
   Nicotinamide-beta-riboside + D-myo-Inositol 3,4-bisphosphate <=> Nicotinamide D-ribonucleotide + Inositol 1-phosphate

108341. R112181
   Pyrimidine nucleoside + D-myo-Inositol 1,3-bisphosphate <=> Inositol 1-phosphate + Pyrimidine 5'-nucleotide

108342. R112182
   Pyrimidine nucleoside + D-myo-Inositol 3,4-bisphosphate <=> Inositol 1-phosphate + Pyrimidine 5'-nucleotide

108343. R112523
   1-Alkyl-2-acylglycerol + D-myo-Inositol 1,3-bisphosphate <=> Inositol 1-phosphate + 2-Acyl-1-alkyl-sn-glycero-3-phosphate

108344. R112524
   1-Alkyl-2-acylglycerol + D-myo-Inositol 3,4-bisphosphate <=> Inositol 1-phosphate + 2-Acyl-1-alkyl-sn-glycero-3-phosphate

108345. R112713
   2-Carboxy-D-arabinitol + D-myo-Inositol 1,3-bisphosphate <=> Inositol 1-phosphate + 2-Carboxy-D-arabinitol 1-phosphate

108346. R112714
   2-Carboxy-D-arabinitol + D-myo-Inositol 3,4-bisphosphate <=> Inositol 1-phosphate + 2-Carboxy-D-arabinitol 1-phosphate

108347. R112881
   5'-Phosphodinucleotide + D-myo-Inositol 1,3-bisphosphate <=> Inositol 1-phosphate + Oligonucleotide 5'-diphosphate

108348. R112882
   5'-Phosphodinucleotide + D-myo-Inositol 3,4-bisphosphate <=> Inositol 1-phosphate + Oligonucleotide 5'-diphosphate

108349. R113104
   beta-D-Fructose 2-phosphate + D-myo-Inositol 1,3-bisphosphate <=> beta-D-Fructose 2,6-bisphosphate + Inositol 1-phosphate

108350. R113105
   beta-D-Fructose 2-phosphate + D-myo-Inositol 3,4-bisphosphate <=> beta-D-Fructose 2,6-bisphosphate + Inositol 1-phosphate

108351. R113171
   Glycerophosphoglycerol + D-myo-Inositol 1,3-bisphosphate <=> Inositol 1-phosphate + (Glycerophosphate)n

108352. R113172
   Glycerophosphoglycerol + D-myo-Inositol 3,4-bisphosphate <=> Inositol 1-phosphate + (Glycerophosphate)n

108353. R113316
   2-Dehydro-D-galactonate + D-myo-Inositol 3,4-bisphosphate <=> Inositol 1-phosphate + 6-Phospho-2-dehydro-D-gluconate

108354. R127463
   H2O + 1-Archaetidyl-1D-myo-inositol 3-phosphate <=> Inositol 1-phosphate + 2,3-Bis-(O-phytanyl)-sn-glycerol 1-phosphate

108355. R127493
   H2O + Bis(1L-myo-inositol)-3,1'-phosphate 1-phosphate <=> 2 Inositol 1-phosphate

108356. R127784
   H2O + sn-Glycero-3-phospho-1-inositol <=> Glycerol + Inositol 1-phosphate

108357. R127804
   H2O + 1-Phosphatidyl-1D-myo-inositol 4-phosphate <=> Phosphatidate + Inositol 1-phosphate

108358. R127930
   H2O + 1-Acylglycerophosphoinositol <=> Inositol 1-phosphate + 1-Acylglycerol

108359. R127965
   H2O + D-myo-Inositol 1,2-cyclic phosphate <=> Inositol 1-phosphate

108360. R127986
   H2O + 1-Phosphatidyl-1D-myo-inositol 3-phosphate <=> Phosphatidate + Inositol 1-phosphate

108361. R128620
   H2O + 1-O-(2-Acetamido-2-deoxy-alpha-D-glucopyranosyl)-1D-myo-inositol 3-phosphate <=> N-Acetyl-D-glucosamine + Inositol 1-phosphate

108362. R130652
   H2O + CDP-1L-myo-inositol <=> CMP + Inositol 1-phosphate

108363. R109888
   Sedoheptulose + N-Acetyl-D-glucosamine 1-phosphate <=> N-Acetyl-D-glucosamine + alpha-D-Sedoheptulopyranose 7-phosphate

108364. R110049
   (5')ppPur-mRNA + N-Acetyl-D-glucosamine 1-phosphate <=> N-Acetyl-D-glucosamine + 5'-Triphospho-[mRNA]

108365. R110277
   2-Acylglycerol + N-Acetyl-D-glucosamine 1-phosphate <=> N-Acetyl-D-glucosamine + 2-Acyl-sn-glycerol 3-phosphate

108366. R110350
   2-Acylglycerol + Lacto-N-biose <=> N-Acetyl-D-glucosamine + 2-Acyl-3-O-(beta-D-galactosyl)-sn-glycerol

108367. R110498
   Deoxynucleoside + N-Acetyl-D-glucosamine 1-phosphate <=> N-Acetyl-D-glucosamine + Deoxyribonucleotide

108368. R110643
   Methylazoxymethanol + Lacto-N-biose <=> N-Acetyl-D-glucosamine + Cycasin

108369. R106801
   Cycasin + Benanomicin A <=> Dexylosylbenanomicin A + Macrozamin

108370. R93012
   beta-D-Galactoside + Benanomicin A <=> Dexylosylbenanomicin A + 6-O-(beta-D-Xylopyranosyl)-beta-D-glucopyranoside

108371. R129016
   H2O + Dexylosylbenanomicin A <=> L-Rhamnose + Pradimicinone I

108372. R96781
   Sphinganine + L-Fucose 1-phosphate <=> L-Rhamnose + Sphinganine 1-phosphate

108373. R97400
   Prunasin + beta-D-Galactosyl-(1->4)-L-rhamnose <=> L-Rhamnose + Amygdalin

108374. R97413
   Prunasin + 3-O-alpha-D-Glucopyranosyl-L-rhamnopyranose <=> L-Rhamnose + Amygdalin

108375. R97612
   L-Histidinol + L-Fucose 1-phosphate <=> L-Rhamnose + L-Histidinol phosphate

108376. R97770
   L-Rhamnulose + L-Fucose 1-phosphate <=> L-Rhamnose + L-Fuculose 1-phosphate

108377. R99297
   Thiamin monophosphate + L-Fucose 1-phosphate <=> Thiamin diphosphate + L-Rhamnose

108378. R99480
   alpha,alpha-Trehalose + L-Fucose 1-phosphate <=> L-Rhamnose + alpha,alpha'-Trehalose 6-phosphate

108379. R99605
   D-Fructose 1-phosphate + L-Fucose 1-phosphate <=> D-Fructose 1,6-bisphosphate + L-Rhamnose

108380. R99604
   D-Fructose 1-phosphate + N-Acetyl-D-glucosamine 1,6-bisphosphate <=> D-Fructose 1,6-bisphosphate + N-Acetyl-D-glucosamine 6-phosphate

108381. R99608
   D-Fructose 1-phosphate + Cytidine 2'-phosphate <=> D-Fructose 1,6-bisphosphate + Cytidine

108382. R99612
   D-Fructose 1-phosphate + Shikimate 3-phosphate <=> D-Fructose 1,6-bisphosphate + Shikimate

108383. R99614
   D-Fructose 1-phosphate + (6S)-6beta-Hydroxy-1,4,5,6-tetrahydronicotinamide-adenine dinucleotide phosphate <=> D-Fructose 1,6-bisphosphate + (6S)-6beta-Hydroxy-1,4,5,6-tetrahydronicotinamide-adenine dinucleotide

108384. R99615
   D-Fructose 1-phosphate + 2,3,2'3'-Tetrakis(3-hydroxytetradecanoyl)-D-glucosaminyl-1,6-beta-D-glucosamine 1,4'-bisphosphate <=> D-Fructose 1,6-bisphosphate + Lipid A disaccharide

108385. R99619
   D-Fructose 1-phosphate + Nucleoside 2'-phosphate <=> D-Fructose 1,6-bisphosphate + Nucleoside

108386. R99621
   D-Fructose 1-phosphate + 3'-Phosphopolynucleotide <=> tRNA + D-Fructose 1,6-bisphosphate

108387. R99630
   D-Fructose 1-phosphate + Adenosine 2',5'-bisphosphate <=> AMP + D-Fructose 1,6-bisphosphate

108388. R99634
   D-Fructose 1-phosphate + Dihydrostreptomycin 3''-phosphate <=> D-Fructose 1,6-bisphosphate + Dihydrostreptomycin

108389. R99641
   D-Fructose 1-phosphate + 3'-Deoxydihydrostreptomycin 6,3''-bis-phosphate <=> D-Fructose 1,6-bisphosphate + 3'-Deoxydihydrostreptomycin 3''-phosphate

108390. R99644
   D-Fructose 1-phosphate + 3'-Phosphoadenylylselenate <=> D-Fructose 1,6-bisphosphate + Adenylylselenate

108391. R99645
   D-Fructose 1-phosphate + 3'-CMP <=> D-Fructose 1,6-bisphosphate + Cytidine

108392. R99646
   D-Fructose 1-phosphate + Phosphatidylinositol-3,4,5-trisphosphate <=> D-Fructose 1,6-bisphosphate + 1-Phosphatidyl-D-myo-inositol 4,5-bisphosphate

108393. R99647
   D-Fructose 1-phosphate + Phosphatidylinositol-3,4,5-trisphosphate <=> D-Fructose 1,6-bisphosphate + 1-Phosphatidyl-1D-myo-inositol 3,5-bisphosphate

108394. R99648
   D-Fructose 1-phosphate + Guanosine 3'-phosphate <=> D-Fructose 1,6-bisphosphate + Guanosine

108395. R99649
   D-Fructose 1-phosphate + Adenosyl cobinamide phosphate <=> D-Fructose 1,6-bisphosphate + Adenosyl cobinamide

108396. R99650
   D-Fructose 1-phosphate + Clindamycin phosphate <=> D-Fructose 1,6-bisphosphate + Clindamycin

108397. R99652
   D-Fructose 1-phosphate + D-glycero-beta-D-manno-Heptose 1,7-bisphosphate <=> D-Fructose 1,6-bisphosphate + D-glycero-beta-D-manno-Heptose 7-phosphate

108398. R99653
   D-Fructose 1-phosphate + 1-Phosphatidyl-1D-myo-inositol 3,5-bisphosphate <=> D-Fructose 1,6-bisphosphate + 1-Phosphatidyl-1D-myo-inositol 3-phosphate

108399. R99655
   D-Fructose 1-phosphate + Nicotinic acid adenine dinucleotide phosphate <=> D-Fructose 1,6-bisphosphate + Deamino-NAD+

108400. R127680
   Orthophosphate + D-Fructose 1-phosphate <=> H2O + D-Fructose 1,6-bisphosphate

108401. R133613
   D-Fructose 1,6-bisphosphate <=> beta-D-Fructose 2,6-bisphosphate

108402. R102809
   Dihydrostreptomycin 6-phosphate + beta-D-Fructose 2-phosphate <=> beta-D-Fructose 2,6-bisphosphate + Dihydrostreptomycin

108403. R103324
   alpha-D-Glucose 1,6-bisphosphate + beta-D-Fructose 2-phosphate <=> D-Glucose 6-phosphate + beta-D-Fructose 2,6-bisphosphate

108404. R104767
   Dihydrostreptomycin 3'alpha,6-bisphosphate + beta-D-Fructose 2-phosphate <=> beta-D-Fructose 2,6-bisphosphate + Dihydrostreptomycin 3'alpha-phosphate

108405. R104715
   Dihydrostreptomycin 3'alpha,6-bisphosphate + Isopentenyladenosine-5'-diphosphate <=> Dihydrostreptomycin 3'alpha-phosphate + Isopentenyladenosine-5'-triphosphate

108406. R104981
   1D-myo-Inositol 1,3,4,5,6-pentakisphosphate + Isopentenyladenosine-5'-diphosphate <=> 1D-myo-Inositol 1,3,4,5-tetrakisphosphate + Isopentenyladenosine-5'-triphosphate

108407. R104408
   1D-myo-Inositol 1,3,4,5-tetrakisphosphate + alpha-Kojibiosyldiacylglycerol <=> Phosphatidylinositol-3,4,5-trisphosphate + Sophorose

108408. R92416
   2-Deoxy-D-glucose + Phosphatidylinositol-3,4,5-trisphosphate <=> 2-Deoxy-D-glucose 6-phosphate + 1-Phosphatidyl-1D-myo-inositol 3,5-bisphosphate

108409. R92413
   2-Deoxy-D-glucose + 3'-CMP <=> Cytidine + 2-Deoxy-D-glucose 6-phosphate

108410. R90701
   Cytidine + Clindamycin phosphate <=> CMP + Clindamycin

108411. R91741
   Pyridoxamine + Clindamycin phosphate <=> Pyridoxamine phosphate + Clindamycin

108412. R92426
   2-Deoxy-D-glucose + Clindamycin phosphate <=> 2-Deoxy-D-glucose 6-phosphate + Clindamycin

108413. R92414
   2-Deoxy-D-glucose + N-Acetyl-O-demethylpuromycin-5'-phosphate <=> 2-Deoxy-D-glucose 6-phosphate + N-Acetyl-O-demethylpuromycin

108414. R92418
   2-Deoxy-D-glucose + Arbutin 6-phosphate <=> Arbutin + 2-Deoxy-D-glucose 6-phosphate

108415. R91732
   Pyridoxamine + Arbutin 6-phosphate <=> Pyridoxamine phosphate + Arbutin

108416. R94168
   N-Acyl-D-mannosamine + Arbutin 6-phosphate <=> N-Acyl-D-mannosamine 6-phosphate + Arbutin

108417. R95235
   2-Deoxy-D-ribose 1-phosphate + Arbutin 6-phosphate <=> Arbutin + D-Ribose 1-diphosphate

108418. R95927
   alpha,alpha'-Trehalose 6-phosphate + Arbutin <=> alpha,alpha-Trehalose + Arbutin 6-phosphate

108419. R96273
   dCDP + Arbutin 6-phosphate <=> dCTP + Arbutin

108420. R96268
   dCDP + 3'-CMP <=> dCTP + Cytidine

108421. R96269
   dCDP + N-Acetyl-O-demethylpuromycin-5'-phosphate <=> dCTP + N-Acetyl-O-demethylpuromycin

108422. R96271
   dCDP + Phosphatidylinositol-3,4,5-trisphosphate <=> dCTP + 1-Phosphatidyl-1D-myo-inositol 3,5-bisphosphate

108423. R96272
   dCDP + O-Phospho-4-hydroxy-L-threonine <=> dCTP + 4-Hydroxy-L-threonine

108424. R96276
   dCDP + 2'-Deoxyinosine 5'-phosphate <=> dCTP + Deoxyinosine

108425. R92421
   2-Deoxy-D-glucose + 2'-Deoxyinosine 5'-phosphate <=> Deoxyinosine + 2-Deoxy-D-glucose 6-phosphate

108426. R94171
   N-Acyl-D-mannosamine + 2'-Deoxyinosine 5'-phosphate <=> N-Acyl-D-mannosamine 6-phosphate + Deoxyinosine

108427. R95241
   2-Deoxy-D-ribose 1-phosphate + 2'-Deoxyinosine 5'-phosphate <=> Deoxyinosine + D-Ribose 1-diphosphate

108428. R95919
   alpha,alpha'-Trehalose 6-phosphate + Deoxyinosine <=> alpha,alpha-Trehalose + 2'-Deoxyinosine 5'-phosphate

108429. R96903
   Sphinganine + 2'-Deoxyinosine 5'-phosphate <=> Sphinganine 1-phosphate + Deoxyinosine

108430. R97687
   L-Histidinol + 2'-Deoxyinosine 5'-phosphate <=> L-Histidinol phosphate + Deoxyinosine

108431. R97845
   L-Rhamnulose + 2'-Deoxyinosine 5'-phosphate <=> L-Fuculose 1-phosphate + Deoxyinosine

108432. R99388
   Thiamin monophosphate + 2'-Deoxyinosine 5'-phosphate <=> Thiamin diphosphate + Deoxyinosine

108433. R100301
   D-Arabinose 5-phosphate + Deoxyinosine <=> 2'-Deoxyinosine 5'-phosphate + L-Arabinose

108434. R100483
   Streptidine 6-phosphate + Deoxyinosine <=> Streptidine + 2'-Deoxyinosine 5'-phosphate

108435. R100818
   Streptomycin 6-phosphate + Deoxyinosine <=> Streptomycin + 2'-Deoxyinosine 5'-phosphate

108436. R100755
   Streptomycin 6-phosphate + Phytic acid <=> Streptomycin + 1-Diphosinositol pentakisphosphate

108437. R100762
   Streptomycin 6-phosphate + Geraniol <=> Streptomycin + Polyprenyl phosphate

108438. R100776
   Streptomycin 6-phosphate + 2-Carboxy-D-arabinitol <=> Streptomycin + 2-Carboxy-D-arabinitol 1-phosphate

108439. R95757
   N-Acyl-D-mannosamine 6-phosphate + 2-Carboxy-D-arabinitol <=> N-Acyl-D-mannosamine + 2-Carboxy-D-arabinitol 1-phosphate

108440. R95875
   alpha,alpha'-Trehalose 6-phosphate + 2-Carboxy-D-arabinitol <=> alpha,alpha-Trehalose + 2-Carboxy-D-arabinitol 1-phosphate

108441. R98531
   O-Phospho-L-serine + 2-Carboxy-D-arabinitol <=> L-Serine + 2-Carboxy-D-arabinitol 1-phosphate

108442. R99178
   D-Ribitol 5-phosphate + 2-Carboxy-D-arabinitol <=> Xylitol + 2-Carboxy-D-arabinitol 1-phosphate

108443. R99893
   L-Fuculose 1-phosphate + 2-Carboxy-D-arabinitol <=> L-Rhamnulose + 2-Carboxy-D-arabinitol 1-phosphate

108444. R99948
   L-Histidinol phosphate + 2-Carboxy-D-arabinitol <=> L-Histidinol + 2-Carboxy-D-arabinitol 1-phosphate

108445. R100265
   D-Arabinose 5-phosphate + 2-Carboxy-D-arabinitol <=> 2-Carboxy-D-arabinitol 1-phosphate + L-Arabinose

108446. R100356
   Sphinganine 1-phosphate + 2-Carboxy-D-arabinitol <=> Sphinganine + 2-Carboxy-D-arabinitol 1-phosphate

108447. R100441
   Streptidine 6-phosphate + 2-Carboxy-D-arabinitol <=> Streptidine + 2-Carboxy-D-arabinitol 1-phosphate

108448. R100934
   D-Ribose 1,5-bisphosphate + 2-Carboxy-D-arabinitol <=> alpha-D-Ribose 1-phosphate + 2-Carboxy-D-arabinitol 1-phosphate

108449. R101474
   2,3-Bisphospho-D-glycerate + 2-Carboxy-D-arabinitol <=> 2-Phospho-D-glycerate + 2-Carboxy-D-arabinitol 1-phosphate

108450. R101925
   Nicotinate D-ribonucleotide + 2-Carboxy-D-arabinitol <=> 2-Carboxy-D-arabinitol 1-phosphate + Nicotinate D-ribonucleoside

108451. R102175
   N-Acylneuraminate 9-phosphate + 2-Carboxy-D-arabinitol <=> N-Acylneuraminate + 2-Carboxy-D-arabinitol 1-phosphate

108452. R102796
   Dihydrostreptomycin 6-phosphate + 2-Carboxy-D-arabinitol <=> Dihydrostreptomycin + 2-Carboxy-D-arabinitol 1-phosphate

108453. R103307
   alpha-D-Glucose 1,6-bisphosphate + 2-Carboxy-D-arabinitol <=> D-Glucose 6-phosphate + 2-Carboxy-D-arabinitol 1-phosphate

108454. R103891
   [Acetyl-CoA carboxylase] phosphate + 2-Carboxy-D-arabinitol <=> Tropomyosin + 2-Carboxy-D-arabinitol 1-phosphate

108455. R104754
   Dihydrostreptomycin 3'alpha,6-bisphosphate + 2-Carboxy-D-arabinitol <=> 2-Carboxy-D-arabinitol 1-phosphate + Dihydrostreptomycin 3'alpha-phosphate

108456. R105098
   1D-myo-Inositol 1,3,4,5,6-pentakisphosphate + 2-Carboxy-D-arabinitol <=> 1D-myo-Inositol 1,3,4,5-tetrakisphosphate + 2-Carboxy-D-arabinitol 1-phosphate

108457. R104580
   4-Amino-5-hydroxymethyl-2-methylpyrimidine + 1D-myo-Inositol 1,3,4,5,6-pentakisphosphate <=> 1D-myo-Inositol 1,3,4,5-tetrakisphosphate + 4-Amino-2-methyl-5-phosphomethylpyrimidine

108458. R104984
   1D-myo-Inositol 1,3,4,5,6-pentakisphosphate + di-trans,poly-cis-Undecaprenol <=> all-trans-Undecaprenyl phosphate + 1D-myo-Inositol 1,3,4,5-tetrakisphosphate

108459. R104987
   1D-myo-Inositol 1,3,4,5,6-pentakisphosphate + 8-Oxo-dGMP <=> 1D-myo-Inositol 1,3,4,5-tetrakisphosphate + 8-Oxo-dGDP

108460. R104990
   1D-myo-Inositol 1,3,4,5,6-pentakisphosphate + (R)-Mevalonate 3-phosphate <=> 1D-myo-Inositol 1,3,4,5-tetrakisphosphate + (R)-Mevalonate 3,5-bisphosphate

108461. R104993
   1D-myo-Inositol 1,3,4,5,6-pentakisphosphate + Clitidine <=> 1D-myo-Inositol 1,3,4,5-tetrakisphosphate + Clitidine 5'-phosphate

108462. R104996
   1D-myo-Inositol 1,3,4,5,6-pentakisphosphate + N7-Methylguanosine <=> 1D-myo-Inositol 1,3,4,5-tetrakisphosphate + 7-Methylguanosine 5'-phosphate

108463. R104999
   1D-myo-Inositol 1,3,4,5,6-pentakisphosphate + 6-Deoxy-6-sulfo-D-fructose <=> 1D-myo-Inositol 1,3,4,5-tetrakisphosphate + 6-Deoxy-6-sulfo-D-fructose 1-phosphate

108464. R105002
   1D-myo-Inositol 1,3,4,5,6-pentakisphosphate + trans,trans-Farnesyl phosphate <=> trans,trans-Farnesyl diphosphate + 1D-myo-Inositol 1,3,4,5-tetrakisphosphate

108465. R105005
   1D-myo-Inositol 1,3,4,5,6-pentakisphosphate + 8-Oxo-dGDP <=> 1D-myo-Inositol 1,3,4,5-tetrakisphosphate + 8-Oxo-dGTP

108466. R105008
   1D-myo-Inositol 1,3,4,5,6-pentakisphosphate + Isopentenyl phosphate <=> Isopentenyl diphosphate + 1D-myo-Inositol 1,3,4,5-tetrakisphosphate

108467. R105011
   1D-myo-Inositol 1,3,4,5,6-pentakisphosphate + trans,octacis-Decaprenylphospho-beta-D-ribofuranose <=> 1D-myo-Inositol 1,3,4,5-tetrakisphosphate + trans,octacis-Decaprenylphospho-beta-D-ribofuranose 5-phosphate